Organism: Mus musculus
Category: Metabolic

Description:
Phosphatidylethanolamines (PE) are a class of phospholipids that incorporate a phosphoric acid headgroup into a diacylglycerol backbone. They are the second most abundant phospholipid in eukaryotic cell membranes, and contrary to phosphatidylcholine, it is concentrated with phosphatidylserine in the cell membrane's inner leaflet. In the visualization, all enzymes that are dark green in colour are membrane-localized. The first pathway synthesizes phosphatidylethanolamine from ethanolamine via the Kennedy pathway. First, the cytosol-localized enzyme choline/ethanolamine kinase catalyzes the conversion of choline into phosphocholine. Second, choline-phosphate cytidylyltransferase, localized to the endoplasmic reticulum membrane, catalyzes the conversion of phosphocholine to CDP-choline. Last, choline/ethanolaminephosphotransferase catalyzes phosphatidylcholine biosynthesis from CDP-choline. It requires either magnesium or manganese ions as cofactors. Phosphatidylethanolamine is also synthesized from phosphatidylserine at the mitochondrial inner membrane by phosphatidylserine decarboxylase. Phosphatidylserine, itself, is synthesized using a base-exchange reaction with phosphatidylcholine. This reaction is catalyzed by phosphatidylserine synthase which is located in the endoplasmic reticulum membrane.

Reactions:
1. Ethanolamine + Adenosine triphosphate => Adenosine diphosphate + Hydrogen Ion + O-Phosphoethanolamine; catalyst: Choline kinase alpha (Chka); EC 2.7.1.82
2. Cytidine triphosphate + O-Phosphoethanolamine => CDP-Ethanolamine + Pyrophosphate; catalyst: Ethanolamine-phosphate cytidylyltransferase (Pcyt2); EC 2.7.7.14
3. CDP-Ethanolamine + DG(20:3(5Z,8Z,11Z)/22:4(7Z,10Z,13Z,16Z)/0:0) => Cytidine monophosphate + PE(20:3(5Z,8Z,11Z)/22:4(7Z,10Z,13Z,16Z)); catalyst: Choline/ethanolaminephosphotransferase 1 (Cept1)
4. Transport: PE(20:3(5Z,8Z,11Z)/22:4(7Z,10Z,13Z,16Z)) [Endoplasmic Reticulum Membrane] => PE(20:3(5Z,8Z,11Z)/22:4(7Z,10Z,13Z,16Z)) [Mitochondrial Inner Membrane]
5. PC(20:3(5Z,8Z,11Z)/22:4(7Z,10Z,13Z,16Z)) + L-Serine => PS(20:3(5Z,8Z,11Z)/22:4(7Z,10Z,13Z,16Z)) + Choline; catalyst: Phosphatidylserine synthase 1 (Ptdss1); EC 2.7.8.-
6. Transport: PS(20:3(5Z,8Z,11Z)/22:4(7Z,10Z,13Z,16Z)) [Endoplasmic Reticulum Membrane] => PS(20:3(5Z,8Z,11Z)/22:4(7Z,10Z,13Z,16Z)) [Mitochondrial Inner Membrane]
7. PS(20:3(5Z,8Z,11Z)/22:4(7Z,10Z,13Z,16Z)) => PE(20:3(5Z,8Z,11Z)/22:4(7Z,10Z,13Z,16Z)) + Carbon dioxide; catalyst: Phosphatidylserine decarboxylase proenzyme, mitochondrial (Pisd)

Linked pathways:
Phosphatidylcholine Biosynthesis via PC(20:3(5Z,8Z,11Z)/22:4(7Z,10Z,13Z,16Z))

Proteins:
Phosphatidylserine synthase 1 (Ptdss1, Q99LH2); Ethanolamine-phosphate cytidylyltransferase (Pcyt2, Q922E4); Choline kinase alpha (Chka, O54804); Choline/ethanolaminephosphotransferase 1 (Cept1, Q8BGS7); Phosphatidylserine decarboxylase proenzyme, mitochondrial (Pisd, Q8BSF4)

Metabolites:
Adenosine diphosphate; Adenosine triphosphate; CDP-Ethanolamine; Carbon dioxide; Choline; Cytidine monophosphate; Cytidine triphosphate; DG(20:3(5Z,8Z,11Z)/22:4(7Z,10Z,13Z,16Z)/0:0); Ethanolamine; Hydrogen Ion; L-Serine; O-Phosphoethanolamine; PC(20:3(5Z,8Z,11Z)/22:4(7Z,10Z,13Z,16Z)); PE(20:3(5Z,8Z,11Z)/22:4(7Z,10Z,13Z,16Z)); PS(20:3(5Z,8Z,11Z)/22:4(7Z,10Z,13Z,16Z)); Pyrophosphate

Pathway: Phosphatidylethanolamine Biosynthesis PE(20:3(5Z,8Z,11Z)/22:4(7Z,10Z,13Z,16Z)) (SMP0071623, PW072639)